Phosphatidylethanolamine Biosynthesis PE(20:4(5Z,8Z,11Z,14Z)/16:1(9Z)) (PW152344)

Organism: Bos taurus
Category: Metabolic
Propagated by homology from PW016424

Summary:
Phosphatidylethanolamines (PE) are a class of phospholipids that incorporate a phosphoric acid headgroup into a diacylglycerol backbone. They are the second most abundant phospholipid in eukaryotic cell membranes, and contrary to phosphatidylcholine, it is concentrated with phosphatidylserine in the cell membrane's inner leaflet. In Homo sapiens, there exist two phosphatidylethanolamine biosynthesis pathways. In the visualization, all enzymes that are dark green in colour are membrane-localized. The first pathway synthesizes phosphatidylethanolamine from ethanolamine via the Kennedy pathway. First, the cytosol-localized enzyme choline/ethanolamine kinase catalyzes the conversion of choline into phosphocholine. Second, choline-phosphate cytidylyltransferase, localized to the endoplasmic reticulum membrane, catalyzes the conversion of phosphocholine to CDP-choline. Last, choline/ethanolaminephosphotransferase catalyzes phosphatidylcholine biosynthesis from CDP-choline. It requires either magnesium or manganese ions as cofactors. Phosphatidylethanolamine is also synthesized from phosphatidylserine at the mitochondrial inner membrane by phosphatidylserine decarboxylase. Phosphatidylserine, itself, is synthesized using a base-exchange reaction with phosphatidylcholine. This reaction is catalyzed by phosphatidylserine synthase which is located in the endoplasmic reticulum membrane.

Proteins:
Ethanolamine-phosphate cytidylyltransferase (PCYT2, Q5EA75)

Metabolites:
Adenosine diphosphate; Adenosine triphosphate; Carbon dioxide; CDP-ethanolamine; Choline; Cytidine monophosphate; Cytidine triphosphate; DG(20:4(5Z,8Z,11Z,14Z)/16:1(9Z)/0:0); Ethanolamine; Hydrogen Ion; L-Serine; O-Phosphoethanolamine; PC(20:4(5Z,8Z,11Z,14Z)/16:1(9Z)); PE(20:4(5Z,8Z,11Z,14Z)/16:1(9Z)); Phosphatidylcholine; PS(20:4(5Z,8Z,11Z,14Z)/16:1(9Z)); Pyrophosphate

Reactions among these elements:
1. Ethanolamine + Adenosine triphosphate => O-Phosphoethanolamine + Adenosine diphosphate + Hydrogen Ion; enzyme: Choline/ethanolamine kinase
2. Cytidine triphosphate + O-Phosphoethanolamine => Pyrophosphate + CDP-ethanolamine; enzyme: Ethanolamine-phosphate cytidylyltransferase (PCYT2)
3. CDP-ethanolamine + DG(20:4(5Z,8Z,11Z,14Z)/16:1(9Z)/0:0) => Cytidine monophosphate + PE(20:4(5Z,8Z,11Z,14Z)/16:1(9Z)); enzyme: Choline/ethanolaminephosphotransferase
4. PC(20:4(5Z,8Z,11Z,14Z)/16:1(9Z)) + L-Serine => Choline + PS(20:4(5Z,8Z,11Z,14Z)/16:1(9Z)); enzyme: Phosphatidylserine synthase
5. PS(20:4(5Z,8Z,11Z,14Z)/16:1(9Z)) => PE(20:4(5Z,8Z,11Z,14Z)/16:1(9Z)) + Carbon dioxide; enzyme: Phosphatidylserine decarboxylase